One subsystem of KBase model GCF_000953695.1, a genome-scale metabolic model of Aliivibrio wodanis: 3 reactions and 3 genes.
The model file names no subsystems; reactions are grouped by the subsystem or pathway that their identifiers have in BiGG, VMH, KEGG or MetaCyc, so a group may be only a fragment of its pathway.

1. UDP-N-acetylmuramate:L-alanine ligase (ADP-forming), EC 6.3.2.8
   ATP + L-Alanine + UDP-MurNAc => ADP + Phosphate + H+ + UDP-N-acetylmuramoyl-L-alanine  (cytosol)
   Genes: AWOD_RS02020

2. UDP-N-acetylmuramoyl-L-alanine:D-glutamate ligase(ADP-forming), EC 6.3.2.9
   ATP + D-Glutamate + UDP-N-acetylmuramoyl-L-alanine => ADP + Phosphate + H+ + UDP-N-acetylmuramoyl-L-alanyl-D-glutamate  (cytosol)
   Genes: AWOD_RS02005

3. glutamate racemase, EC 5.1.1.3
   L-Glutamate <=> D-Glutamate  (cytosol)
   Genes: AWOD_RS13035

Genes: AWOD_RS02020, AWOD_RS02005, AWOD_RS13035

Subsystem: D-Glutamine and D-glutamate metabolism